One subsystem of Path2Models BMID000000142674, a genome-scale metabolic model of Acinetobacter baumannii TYTH-1: 4 reactions and 4 genes.
The model assigns no subsystems; reactions are grouped by the KEGG pathway of their KEGG reaction, so a group may be only a fragment of its pathway. Arrows are two-way because the pipeline did not curate directions.

1. Phosphonoacetate phosphonohydrolase, EC 3.11.1.2
   H2O + hydrogen phosphonatoacetate(2-) ⇌ H(+) + acetate + phosphate  (intracellular)
   Genes: M3Q_3298
   KEGG R00318

2. acetyl-CoA:demethylphosphinothricin N-acetyltransferase, EC 2.3.1.-
   H(+) + CoA + N-acetyl demethylphosphinothricin ⇌ acetyl-CoA(4-) + demethyl-phosphinothricin  (intracellular)
   Genes: M3Q_1911
   KEGG R08871

3. (2-Aminoethyl)phosphonate:pyruvate aminotransferase, EC 2.6.1.37
   (2-aminoethyl)phosphonic acid zwitterion + pyruvate ⇌ L-alanine zwitterion + phosphonoacetaldehyde  (intracellular)
   Genes: M3Q_1738
   KEGG R04152

4. 2-Phosphonoacetaldehyde phosphonohydrolase, EC 3.11.1.1
   H2O + phosphonoacetaldehyde ⇌ H(+) + acetaldehyde + phosphate  (intracellular)
   Genes: M3Q_1739
   KEGG R00747

Genes: M3Q_3298, M3Q_1739, M3Q_1911, M3Q_1738

Subsystem: Phosphonate and phosphinate metabolism